One subsystem of Rpom_0 (C-CoMP-STC/rpom-fba), a genome-scale metabolic model of an organism or community that the file does not name: 3 reactions and 3 genes.
The model file names no subsystems; reactions are grouped by the subsystem or pathway that their identifiers have in BiGG, VMH, KEGG or MetaCyc, so a group may be only a fragment of its pathway.

- 4-methylsalicylate + NADH + oxygen + 2 H+ => 4-methylcatechol + CO2 + NAD+ + H2O in the cytosol. salicylate,NADH:oxygen oxidoreductase (EC 1.14.13.1), encoded by x(1120).
- 5-methylsalicylate + NADH + oxygen + 2 H+ => 4-methylcatechol + CO2 + NAD+ + H2O in the cytosol. 5-methylsalicylate hydroxylase (EC 1.14.13.1), encoded by x(1120).
- methylsalicylate + H2O => salicylate + methanol + H+ in the cytosol. RXNQT-4366 (EC 3.1.1.1), encoded by x(1115).

Genes: x, 1120, 1115

Subsystem: methylsalicylate degradation